AGORA2 Clostridium botulinum F str Langeland, a genome-scale metabolic model of Clostridium botulinum F str Langeland: subsystems with one or two reactions

Cyanoamino acid metabolism
- L-3-Cyanoalanine + 2 proton <-> 3-Aminopropiononitrile + Carbon dioxide in the cytosol. 3-cyano-L-alanine carboxy-lyase (3-aminopropiononitrile-forming), encoded by WP_011988045.1.
- (Z)-Phenylacetaldehyde oxime <-> Benzyl cyanide + Water in the cytosol. (Z)-phenylacetaldehyde-oxime hydro-lyase, encoded by CLI_RS17430 or CLI_RS08490 or WP_012099742.1 or WP_012099995.1 or WP_003405432.1 or WP_012101091.1.

Steroid metabolism
- Acetyl-CoA + cortisol <-> Coenzyme A + Hydrocortisone acetate in the cytosol. Acetyl-CoA:cortisol O-acetyltransferase, encoded by WP_003355997.1.

Tropane, piperidine and pyridine alkaloid biosynthesis
- Acetyl-CoA + Pseudotropine <-> Acetylpseudotropine + Coenzyme A in the cytosol. acetyl-CoA:pseudotropine O-acetyltransferase, encoded by WP_003357252.1 or CLI_RS17570 or CLI_RS15545.
- Acyl coenzyme A + Pseudotropine <-> Coenzyme A + proton + O-Acylpseudotropine in the cytosol. acyl-CoA:pseudotropine O-acyltransferase, encoded by WP_003357252.1 or CLI_RS15545 or CLI_RS17570.

Polycyclic aromatic hydrocarbon degradation
- cis-1,2-Anthracenediol + Nicotinamide adenine dinucleotide <-> 1,2-Anthracenediol + proton + Nicotinamide adenine dinucleotide - reduced in the cytosol. anthracene cis-1,2-dihydrodiol:NAD+ 1,2-oxidoreductase, encoded by WP_012100147.1.

Lipopolysaccharide biosynthesis
- ADP-D-glycero-D-manno-heptose -> ADP-L-glycero-D-manno-heptose in the cytosol. ADP-D-glycero-D-manno-heptose epimerase (EC 5.1.3.20), encoded by CLI_RS10485.
- CTP + 3-Deoxy-D-manno-2-octulosonate -> CMP-3-deoxy-D-manno-octulosonate + Diphosphate in the cytosol. 3-deoxy-manno-octulosonate cytidylyltransferase (EC 2.7.7.38), encoded by CLI_RS12120 or WP_012100381.1.

Glutathione metabolism
- L-cysteinylglycine + Water -> L-cysteine + Glycine in the cytosol. Alanyl Aminopeptidase (Cys-Gly) (EC 3.4.11.1, 3.4.11.2, 3.4.11.23, 3.4.13.-, 3.4.13.18), encoded by (CLI_RS18415 or WP_012101185.1 or CLI_RS17730) or (CLI_RS01925 or CLI_RS10265) or (CLI_RS14275 or CLI_RS07225 or CLI_RS11170) or CLI_RS17610.
- Coenzyme A + Reduced glutathione + Nicotinamide adenine dinucleotide phosphate <-> CoA-glutathione + Nicotinamide adenine dinucleotide phosphate - reduced in the cytosol. glutathione:NADP+ oxidoreductase (CoA-acylating), encoded by CLI_RS01070 or WP_011987259.1.

Indole alkaloid biosynthesis
- 17-O-Acetylnorajmaline + Nicotinamide adenine dinucleotide phosphate <-> 1,2-Dihydrovomilenine + 2 proton + Nicotinamide adenine dinucleotide phosphate - reduced in the cytosol. 17-O-acetylnorajmaline:NADP+ oxidoreductase, encoded by WP_011987844.1.

Atrazine degradation
- Biuret + Water <-> Allophanate + Ammonium in the cytosol. biuret amidohydrolase, encoded by CLI_RS11465 or WP_012100259.1 or WP_012047900.1 or CLI_RS12555 or WP_003388617.1 or WP_011987799.1 or CLI_RS13125.
- Biuret + Water + proton <-> Carbon dioxide + Ammonium + Urea in the cytosol. Biuret amidohydrolase, encoded by CLI_RS13125 or WP_011987799.1 or WP_003388617.1 or CLI_RS12555 or WP_012047900.1 or WP_012100259.1 or CLI_RS11465.

Caffeine metabolism
- trans-caffeate + proton <-> 3,4-Dihydroxystyrene + Carbon dioxide in the cytosol. Caffeate carboxy-lyase, encoded by WP_011988045.1.

Toluene degradation
- 4-Methylmuconolactone <-> 3-Methylmuconolactone in the cytosol. 4-Carboxymethyl-4-methylbut-2-en-1,4-olide methylmutase, encoded by WP_012100670.1.

Polyketide sugar unit biosynthesis
- CDP-4-dehydro-3-6-dideoxy-D-glucose + Water + Nicotinamide adenine dinucleotide <-> CDP-4-dehydro-6-deoxy-D-glucose + proton + Nicotinamide adenine dinucleotide - reduced in the cytosol. CDP-4-dehydro-3,6-dideoxy-D-glucose:NAD+ 3-oxydoreductase, encoded by WP_012100682.1 or WP_011988141.1.
- CDP-4-dehydro-3-6-dideoxy-D-glucose + Water + Nicotinamide adenine dinucleotide phosphate <-> CDP-4-dehydro-6-deoxy-D-glucose + proton + Nicotinamide adenine dinucleotide phosphate - reduced in the cytosol. CDP-4-dehydro-3,6-dideoxy-D-glucose:NADP+ 3-oxydoreductase, encoded by WP_011988141.1 or WP_012100682.1.

Nicotine degradation
- 2,6-Dihydroxypseudooxynicotine + Water <-> 2,6-Dihydroxypyridine + 4-Methylaminobutyrate + proton in the cytosol. 2,6-dihydroxypseudooxynicotine hydrolase, encoded by CLI_RS05015.

Vitamin C metabolism
- (4R,5S)-4,5,6-trihydroxy-2,3-dioxohexanoate + Water -> Carbon dioxide + L-lyxonate in the cytosol. 2, 3-Dioxo-L-Gulonate Decarboxylase (L-Lyxonate-Forming) (EC 4.1.1.-), encoded by WP_011988045.1.
- (4R,5S)-4,5,6-trihydroxy-2,3-dioxohexanoate + Water -> Carbon dioxide + L-xylonate in the cytosol. 2, 3-Dioxo-L-Gulonate Decarboxylase (L-Xylonate-Forming) (EC 4.1.1.-), encoded by WP_011988045.1.

Squalene and cholesterol synthesis
- (R)-5-Diphosphomevalonate + ATP -> ADP + Carbon dioxide + Isopentenyl diphosphate + hydrogenphosphate in the cytosol. Diphosphomevalonate Decarboxylase, Cytosol, encoded by WP_012100213.1.
- Farnesyl diphosphate <-> alpha-Farnesene + Diphosphate in the cytosol. (2E,6E)-farnesyl-diphosphate diphosphate-lyase(alpha-farnesene-forming), encoded by WP_012100757.1 or CLI_RS15000.

Ascorbate and aldarate metabolism
- D-Galactarate -> 5-Dehydro-4-deoxy-D-glucarate + Water in the cytosol. galactarate dehydratase (EC 4.2.1.42), encoded by WP_012100058.1 or CLI_RS10365.

Bile acid metabolism
- Glycodeoxycholic Acid + Water -> deoxycholic acid + Glycine + proton in the extracellular space. Glycodeoxycholate hydrolysis by bile salt hydrolase (EC 3.5.1.24), encoded by CLI_RS11150 or CLI_RS15510 or CLI_RS11675 or CLI_RS02100 or CLI_RS09195 or WP_011988250.1 or WP_012100880.1 or CLI_RS02745 or WP_012100758.1 or CLI_RS15005 or WP_012100819.1 or WP_012100298.1 or WP_012100646.1 or CLI_RS15500 or CLI_RS08470 or WP_012100818.1 or WP_011987455.1 or CLI_RS14210 or CLI_RS07385 or WP_012099852.1 or CLI_RS15900.
- Water + Taurodeoxycholic acid -> deoxycholic acid + Taurine in the extracellular space. Taurodeoxycholate hydrolysis by bile salt hydrolase (EC 3.5.1.24), encoded by CLI_RS15510 or CLI_RS11150 or WP_011988250.1 or CLI_RS11675 or CLI_RS02100 or CLI_RS09195 or WP_012100758.1 or WP_012100880.1 or CLI_RS02745 or WP_012100646.1 or CLI_RS15500 or WP_012100298.1 or CLI_RS15005 or WP_012100819.1 or CLI_RS08470 or WP_012100818.1 or CLI_RS07385 or WP_011987455.1 or CLI_RS14210 or CLI_RS15900 or WP_012099852.1.

tRNA Charging
- L-Glutamyl-tRNA(Glu) + proton + Nicotinamide adenine dinucleotide phosphate - reduced -> L-Glutamate 1-semialdehyde + Nicotinamide adenine dinucleotide phosphate + tRNA (Glu) in the cytosol. glutamyl-tRNA reductase (EC 1.2.1.70), no gene assigned.
- ATP + L-glutamate + tRNA (Glu) -> AMP + L-Glutamyl-tRNA(Glu) + Diphosphate in the cytosol. Glutamyl-tRNA synthetase (EC 6.1.1.17), encoded by CLI_RS05740.

Geraniol degradation
- Water + Nicotinamide adenine dinucleotide + trans-Citral <-> Geranic acid + 2 proton + Nicotinamide adenine dinucleotide - reduced in the cytosol. geranial:NAD+ oxidoreductase, encoded by CLI_RS15730 or WP_003357473.1.

Bile acid synthesis
- 3a,7a-Dihydroxy-5b-24-oxocholestanoyl-CoA + Coenzyme A -> chenodeoxycholoyl coenzyme a + Propanoyl-CoA in the cytosol. Propanoyl Coenzyme A C-Acyltransferase cytosolic, encoded by CLI_RS10800 or WP_012100140.1.
- Nicotinamide adenine dinucleotide + 5beta-cholestane-3alpha,7alpha,26-triol <-> proton + Nicotinamide adenine dinucleotide - reduced + 3alpha,7alpha-dihydroxy-5beta-cholestan-26-al in the cytosol. Alcohol Dehydrogenase Bile Acid Biosynthesis, encoded by WP_011988253.1 or CLI_RS01930 or WP_012047725.1.

Biosynthesis of siderophore group nonribosomal peptides
- Water + Isochorismate -> 2,3-Dihydro-2,3-dihydroxybenzoate + Pyruvate in the cytosol. isochorismatase (EC 3.3.2.1), encoded by WP_011987322.1.
- Isochorismate -> Pyruvate + Salicylic acid, o-Hydroxybenzoic acid in the cytosol. Isochorismate pyruvate-lyase (salicylate-forming) (EC 4.1.99.-), encoded by WP_011987283.1 or CLI_RS01245.

Taurine and hypotaurine metabolism
- L-cysteate(1-) + proton -> Carbon dioxide + Taurine in the cytosol. 3-Sulfoalanine Carboxy-Lyase (EC 4.1.1.15, 4.1.1.29), encoded by WP_012100824.1 or CLI_RS15535.
- L-arginine + Taurine <-> Ornithine + Taurocyamine in the cytosol. L-arginine:taurine amidinotransferase, encoded by WP_012100135.1 or CLI_RS10780 or WP_003399456.1 or WP_012101103.1 or CLI_RS17490 or CLI_RS06700.

Histone phosphorylation
- Protein serine <-> [Protein]-D-serine in the cytosol. [Protein]-L-serine epimerase, encoded by CLI_RS18355 or WP_012101176.1.
- ATP + Protein histidine -> ADP + proton + Protein N-pros-phosphohistidine in the cytosol. ATP:protein-L-histidine N(pi)-phosphotransferase, encoded by CLI_RS12275 or WP_012100397.1.

Limonene and pinene degradation
- cis-2-Methyl-5-isopropylhexa-2,5-dienal + Water + Nicotinamide adenine dinucleotide <-> cis-2-Methyl-5-isopropylhexa-2,5-dienoic acid + 2 proton + Nicotinamide adenine dinucleotide - reduced in the cytosol. cis-2-Methyl-5-isopropylhexa-2,5-dienal dehydrogenase, encoded by WP_003357473.1 or CLI_RS15730.
- Water + Nicotinamide adenine dinucleotide + trans-2-Methyl-5-isopropylhexa-2,5-dienal <-> 2 proton + Nicotinamide adenine dinucleotide - reduced + trans-2-Methyl-5-isopropylhexa-2,5-dienoic acid in the cytosol. trans-2-Methyl-5-isopropylhexa-2,5-dienal dehydrogenase, encoded by CLI_RS15730 or WP_003357473.1.

Primary amine metabolism
- Water + N-Methyl-2-oxoglutaramate <-> 2-Oxoglutarate + methylammonium in the cytosol. N-Methyl-2-oxoglutaramate methylamidohydrolase, encoded by WP_012100203.1 or WP_011987395.1.

Chloroalkane and chloroalkene degradation
- Acetaldehyde + Carbon dioxide -> proton + 3-oxopropanoate in the cytosol. 3-oxopropanoate synthase (EC 4.1.1.-), encoded by WP_011988045.1.

Naphthalene degradation
- 2-Methylnaphthalene + Fumarate -> Naphthyl-2-methyl-succinic acid in the cytosol. Spore photoproduct lyase (EC 4.1.99.-), encoded by (WP_011987283.1 or CLI_RS01245) or WP_012100704.1.

Oxalate metabolism
- ATP + Coenzyme A + proton + oxalate(2-) <-> AMP + oxalyl-CoA + Diphosphate in the cytosol. Oxalate:CoA ligase (AMP-forming) (EC 6.2.1.8), encoded by CLI_RS04835.

Oxidative phosphorylation
- Water + Diphosphate -> proton + 2 hydrogenphosphate in the cytosol. Inorganic Diphosphatase (EC 3.6.1.1), encoded by CLI_RS13200 or WP_012100508.1.

Lipoate metabolism
- ATP + Lipoate <-> lipoyl-AMP(1-) + Diphosphate in the cytosol. RE1944 (EC 2.3.1.65), encoded by CLI_RS03685 or CLI_RS08385.

Isoquinoline alkaloid biosynthesis
- 1,2-Dehydroreticulinium + Nicotinamide adenine dinucleotide phosphate - reduced <-> Nicotinamide adenine dinucleotide phosphate + (R)-Reticuline in the cytosol. (R)-reticuline:NADP+ oxidoreductase, encoded by WP_011988023.1 or WP_003406014.1.
- 1,5-Diaminopentane + S-Adenosylmethioninamine <-> 5-Methylthioadenosine + Aminopropylcadaverine + proton in the cytosol. S-adenosylmethioninamine:cadaverine 3-aminopropyltransferase, encoded by WP_011987715.1.

Carbon fixation in photosynthetic organisms
- Water + Sedoheptulose 1,7-bisphosphate -> hydrogenphosphate + Sedoheptulose 7-phosphate in the cytosol. Sedoheptulose 1,7-bisphosphate 1-phosphohydrolase, encoded by WP_012100460.1 or WP_012101198.1 or CLI_RS12865.

ROS detoxification
- 2 proton + 2 superoxide -> Hydrogen peroxide + O2 in the cytosol. Superoxide Dismutase (EC 1.15.1.1), encoded by CLI_RS11410 or CLI_RS02825 or CLI_RS02825.
- Hydrogen peroxide + Reduced thioredoxin -> 2 Water + Oxidized thioredoxin in the cytosol. hydrogen peroxide reductase (thioredoxin) (EC 1.11.1.7), encoded by CLI_RS17605 or CLI_RS06535 or CLI_RS08875.

Unassigned
- ATP + D-glycerate -> 3-Phospho-D-glycerate + ADP + proton in the cytosol. ATP:(R)-Glycerate 3-Phosphotransferase Ec:2.7.1.31, encoded by (WP_012100208.1 or CLI_RS11185) or CLI_RS07235.